Transport, Golgi in Chlamydomonas reinhardtii
Subsystem of Model Exported from COBRA Toolbox (arendma/COMMIT), a genome-scale metabolic model of Chlamydomonas reinhardtii. It holds 7 reactions and 1 gene.

1. protein-linked hydroxyproline transport (Golgi)
   trans-4-Hydroxy-L-proline (protein-linked) [cytosol] ⇌ trans-4-Hydroxy-L-proline (protein-linked) [Golgi Apparatus]

2. S-Adenosylhomocysteine transport, Golgi
   S-Adenosyl-L-homocysteine [cytosol] ⇌ S-Adenosyl-L-homocysteine [Golgi Apparatus]

3. S-Adenosyl-L-methionine transport (Golgi)
   S-Adenosyl-L-methionine [cytosol] ⇌ S-Adenosyl-L-methionine [Golgi Apparatus]

4. proton transport, Golgi
   H+ [Golgi Apparatus] ⇌ H+ [cytosol]

5. UDP-arabinose transport (Golgi)
   UDP-L-arabinose [cytosol] ⇌ UDP-L-arabinose [Golgi Apparatus]

6. UDP-galactose transporter, Golgi
   UDP-galactose [cytosol] ⇌ UDP-galactose [Golgi Apparatus]
   Genes: Cre18.g748947.t1.1

7. udp intracellular transport, golgi
   H+ [cytosol] + UDP [cytosol] ⇌ UDP [Golgi Apparatus]